Pentose phosphate pathway in Ruminococcus sp. CAG:382
Subsystem of 1262957.0 (lanl/friendlyNets), a genome-scale metabolic model of Ruminococcus sp. CAG:382. It holds 13 reactions and 11 genes.
The model file names no subsystems; reactions are grouped by the subsystem or pathway that their identifiers have in BiGG, VMH, KEGG or MetaCyc, so a group may be only a fragment of its pathway.

1. ATP:D-ribose 5-phosphotransferase (rxn00772_c0), EC 2.7.1.15
   D-Ribose + ATP → ADP + H+ + ribose-5-phosphate  (cytosol)
   Genes: CDD03132.1

2. D-ribose-5-phosphate aldose-ketose-isomerase (rxn00777_c0), EC 5.3.1.6
   ribose-5-phosphate ⇌ D-Ribulose5-phosphate  (cytosol)
   Genes: CDD03238.1

3. D-Ribulose-5-phosphate 3-epimerase (rxn01116_c0), EC 5.1.3.1
   D-Ribulose5-phosphate ⇌ D-Xylulose5-phosphate  (cytosol)
   Genes: CDD04651.1

4. Sedoheptulose-7-phosphate:D-glyceraldehyde-3-phosphate glycolaldehyde transferase (rxn01200_c0), EC 2.2.1.1
   Sedoheptulose7-phosphate + Glyceraldehyde3-phosphate ⇌ ribose-5-phosphate + D-Xylulose5-phosphate  (cytosol)
   Genes: CDD04126.1 or CDD04127.1

5. ATP:D-ribose-5-phosphate diphosphotransferase (rxn00770_c0), EC 2.7.6.1
   ATP + ribose-5-phosphate ⇌ AMP + H+ + PRPP  (cytosol)
   Genes: CDD03263.1

6. D-Ribose 1,5-phosphomutase (rxn00778_c0), EC 5.4.2.2, 5.4.2.7
   Ribose 1-phosphate ⇌ ribose-5-phosphate  (cytosol)
   Genes: CDD01659.1

7. ATP:2-dehydro-3-deoxy-D-gluconate 6-phosphotransferase (rxn01123_c0), EC 2.7.1.178, 2.7.1.45
   2-keto-3-deoxygluconate + ATP → ADP + H+ + 2-Keto-3-deoxy-6-phosphogluconate  (cytosol)
   Genes: CDD03229.1

8. 2-dehydro-3-deoxy-D-gluconate-6-phosphate D-glyceraldehyde-3-phosphate-lyase (rxn03884_c0), EC 4.1.2.-, 4.1.2.14
   2-Keto-3-deoxy-6-phosphogluconate ⇌ Pyruvate + Glyceraldehyde3-phosphate  (cytosol)
   Genes: CDD03320.1

9. 2-deoxy-D-ribose-5-phosphate acetaldehyde-lyase (D-glyceraldehyde-3-phosphate-forming) (rxn00784_c0), EC 4.1.2.4
   deoxyribose-5-phosphate ⇌ Acetaldehyde + Glyceraldehyde3-phosphate  (cytosol)
   Genes: CDD01661.1

10. 2-Deoxy-D-ribose 1-phosphate 1,5-phosphomutase (rxn01986_c0), EC 5.4.2.7
   deoxyribose-1-phosphate ⇌ deoxyribose-5-phosphate  (cytosol)
   Genes: CDD01659.1

11. Deoxyribokinase (rxn01987_c0), EC 2.7.1.15
   ADP + H+ + deoxyribose-5-phosphate ⇌ Thyminose + ATP  (cytosol)
   Genes: CDD03132.1

12. ATP:D-Gluconate 6-phosphotransferase (rxn01275_c0), EC 2.7.1.12
   GLCN + ATP → 6-Phospho-D-gluconate + ADP + H+  (cytosol)
   Genes: CDD01561.1

13. sedoheptulose-7-phosphate:D-glyceraldehyde-3-phosphate glyceronetransferase (rxn01333_c0), EC 2.2.1.2
   D-fructose-6-phosphate + D-Erythrose4-phosphate → Glyceraldehyde3-phosphate + Sedoheptulose7-phosphate  (cytosol)

Genes: CDD03320.1, CDD03238.1, CDD03132.1, CDD03229.1, CDD04651.1, CDD01659.1, CDD01661.1, CDD03263.1, CDD04126.1, CDD04127.1, CDD01561.1